# Cardiolipin Biosynthesis CL(22:5(7Z,10Z,13Z,16Z,19Z)/18:1(9Z)/22:6(4Z,7Z,10Z,13Z,16Z,19Z)/18:1(11Z)) (SMP0072515, PW073531)

Organism: Mus musculus
Category: Metabolic

## Description
Cardiolipin (CL) is an important component of the inner mitochondrial membrane where it constitutes about 20% of the total lipid composition. It is essential for the optimal function of numerous enzymes that are involved in mitochondrial energy metabolism (Wikipedia). Cardiolipin biosynthesis occurs mainly in the mitochondria, but there also exists an alternative synthesis route for CDP-diacylglycerol that takes place in the endoplasmic reticulum. This second route may supplement this pathway. All membrane-localized enzymes are coloured dark green in the image. First, dihydroxyacetone phosphate (or glycerone phosphate) from glycolysis is used by the cytosolic enzyme glycerol-3-phosphate dehydrogenase [NAD(+)] to synthesize sn-glycerol 3-phosphate. Second, the mitochondrial outer membrane enzyme glycerol-3-phosphate acyltransferase esterifies an acyl-group to the sn-1 position of sn-glycerol 3-phosphate to form 1-acyl-sn-glycerol 3-phosphate (lysophosphatidic acid or LPA). Third, the enzyme 1-acyl-sn-glycerol-3-phosphate acyltransferase converts LPA into phosphatidic acid (PA or 1,2-diacyl-sn-glycerol 3-phosphate) by esterifying an acyl-group to the sn-2 position of the glycerol backbone. PA is then transferred to the inner mitochondrial membrane to continue cardiolipin synthesis. Fourth, magnesium-dependent phosphatidate cytidylyltransferase catalyzes the conversion of PA into CDP-diacylglycerol. Fifth, CDP-diacylglycerol--glycerol-3-phosphate 3-phosphatidyltransferase synthesizes phosphatidylglycerophosphate (PGP). Sixth, phosphatidylglycerophosphatase and protein-tyrosine phosphatase dephosphorylates PGP to form phosphatidylglycerol (PG). Last, cardiolipin synthase catalyzes the synthesis of cardiolipin by transferring a phosphatidyl group from a second CDP-diacylglycerol to PG. It requires a divalent metal cation cofactor.

## Reactions
1. NADH + Dihydroxyacetone phosphate + Hydrogen Ion => NAD + Glycerol 3-phosphate; enzyme: Glycerol-3-phosphate dehydrogenase [NAD(+)], cytoplasmic (Gpd1)
2. Clupanodonoyl-CoA + Glycerol 3-phosphate => Coenzyme A + LPA(22:5(7Z,10Z,13Z,16Z,19Z)/0:0); enzyme: Glycerol-3-phosphate acyltransferase 1, mitochondrial (Gpam)
3. Oleoyl-CoA + LPA(22:5(7Z,10Z,13Z,16Z,19Z)/0:0) => Coenzyme A + PA(22:5(7Z,10Z,13Z,16Z,19Z)/18:1(9Z)); enzyme: 1-acyl-sn-glycerol-3-phosphate acyltransferase epsilon (Agpat5)
4. Transport: PA(22:5(7Z,10Z,13Z,16Z,19Z)/18:1(9Z)) [Mitochondrial Outer Membrane] => PA(22:5(7Z,10Z,13Z,16Z,19Z)/18:1(9Z)) [Mitochondrial Inner Membrane]
5. PA(22:5(7Z,10Z,13Z,16Z,19Z)/18:1(9Z)) + Cytidine triphosphate => CDP-DG(22:5(7Z,10Z,13Z,16Z,19Z)/18:1(9Z)) + Pyrophosphate; enzyme: Phosphatidate cytidylyltransferase 2 (Cds2); EC 2.7.7.41
6. CDP-DG(22:5(7Z,10Z,13Z,16Z,19Z)/18:1(9Z)) + Glycerol 3-phosphate => Cytidine monophosphate + PGP(22:5(7Z,10Z,13Z,16Z,19Z)/18:1(9Z)); enzyme: CDP-diacylglycerol--glycerol-3-phosphate 3-phosphatidyltransferase, mitochondrial (Pgs1); EC 2.7.8.5
7. Water + PGP(22:5(7Z,10Z,13Z,16Z,19Z)/18:1(9Z)) => PG(22:5(7Z,10Z,13Z,16Z,19Z)/18:1(9Z)) + Phosphate; enzyme: Phosphatidylglycerophosphatase and protein-tyrosine phosphatase 1 (Ptpmt1)
8. CDP-DG(22:6(4Z,7Z,10Z,13Z,16Z,19Z)/18:1(11Z)) + PG(22:5(7Z,10Z,13Z,16Z,19Z)/18:1(9Z)) => Cytidine monophosphate + CL(22:5(7Z,10Z,13Z,16Z,19Z)/18:1(9Z)/22:6(4Z,7Z,10Z,13Z,16Z,19Z)/18:1(11Z)); enzyme: Cardiolipin synthase (CMP-forming) (Crls1)

## Linked pathways
Glycolysis via Dihydroxyacetone phosphate

## Proteins
Glycerol-3-phosphate acyltransferase 1, mitochondrial (Gpam, Q61586); Phosphatidylglycerophosphatase and protein-tyrosine phosphatase 1 (Ptpmt1, Q66GT5); CDP-diacylglycerol--glycerol-3-phosphate 3-phosphatidyltransferase, mitochondrial (Pgs1, Q8BHF7); Phosphatidate cytidylyltransferase 2 (Cds2, Q99L43); 1-acyl-sn-glycerol-3-phosphate acyltransferase epsilon (Agpat5, Q9D1E8); Cardiolipin synthase (CMP-forming) (Crls1, Q80ZM8); Glycerol-3-phosphate dehydrogenase [NAD(+)], cytoplasmic (Gpd1, P13707)

## Metabolites
CDP-DG(22:5(7Z,10Z,13Z,16Z,19Z)/18:1(9Z)); CDP-DG(22:6(4Z,7Z,10Z,13Z,16Z,19Z)/18:1(11Z)); CL(22:5(7Z,10Z,13Z,16Z,19Z)/18:1(9Z)/22:6(4Z,7Z,10Z,13Z,16Z,19Z)/18:1(11Z)); Clupanodonoyl-CoA; Coenzyme A; Cytidine monophosphate; Cytidine triphosphate; Dihydroxyacetone phosphate; Glycerol 3-phosphate; Hydrogen Ion; LPA(22:5(7Z,10Z,13Z,16Z,19Z)/0:0); NAD; NADH; Oleoyl-CoA; PA(22:5(7Z,10Z,13Z,16Z,19Z)/18:1(9Z)); PG(22:5(7Z,10Z,13Z,16Z,19Z)/18:1(9Z)); PGP(22:5(7Z,10Z,13Z,16Z,19Z)/18:1(9Z)); Phosphate; Pyrophosphate; Water